Sterol biosynthesis in Synechocystis sp. PCC 6803
Subsystem of blankName (emilpaulitz/PCM), a genome-scale metabolic model of Synechocystis sp. PCC 6803. It holds 6 reactions and 5 genes.

- D-Glyceraldehyde 3-phosphate + H+ + Pyruvate => CO2 + 1-Deoxy-D-xylulose 5-phosphate in the cytosol. 1-deoxy-D-xylulose 5-phosphate synthase (EC 2.2.1.7), encoded by sll1945.
- 1-Deoxy-D-xylulose 5-phosphate + H+ + NADPH => 2-C-Methyl-D-erythritol 4-phosphate + NADP+ in the cytosol. 1-deoxy-D-xylulose reductoisomerase (EC 1.1.1.267), encoded by sll0019.
- 2-C-Methyl-D-erythritol 4-phosphate + CTP + H+ => 4-(Cytidine 5''-diphospho)-2-C-methyl-D-erythritol + Diphosphate in the cytosol. 2-C-methyl-D-erythritol 4-phosphate cytidylyltransferase (EC 2.7.7.60), encoded by slr0951.
- Geranyl diphosphate + Isopentenyl diphosphate => trans,trans-Farnesyl diphosphate + Diphosphate in the cytosol. geranyltranstransferase (EC 2.5.1.10), encoded by slr0739.
- trans,trans-Farnesyl diphosphate + Isopentenyl diphosphate => Geranylgeranyl diphosphate + Diphosphate in the cytosol. farnesyltranstransferase (EC 2.5.1.29), encoded by slr0739.
- Isopentenyl diphosphate <=> Dimethylallyl diphosphate in the cytosol. isopentenyl-diphosphate D-isomerase (EC 5.3.3.2), encoded by sll1556.